Fusarium_graminearum_carvefungi_52biomass_shared_interface (JorgeAEP/JorgeEspejel_MasterThesis): Carbon fixation in photosynthetic organisms
Organism: Fusarium graminearum
4 reactions and 4 genes.
The model file names no subsystems; reactions are grouped by the subsystem or pathway that their identifiers have in BiGG, VMH, KEGG or MetaCyc, so a group may be only a fragment of its pathway.

- D-erythrose 4-phosphate(2-) + D-xylulose 5-phosphate <-> beta-D-fructofuranose 6-phosphate(2-) + D-glyceraldehyde 3-phosphate(2-) in the cytosol. D-Fructose 6-phosphate:D-glyceraldehyde-3-phosphate glycolaldehyde transferase (2.2.1.1), encoded by XP_011318919.1. KEGG R01067.
- beta-D-fructofuranose 6-phosphate(2-) + phosphate -> acetyl phosphate(2-) + D-erythrose 4-phosphate(2-) + H2O in the cytosol. D-fructose-6-phosphate D-erythrose-4-phosphate-lyase (adding phosphate acetyl-phosphate-forming) (4.1.2.22), encoded by XP_011324985.1. KEGG R00761.
- glycerone phosphate + D-erythrose 4-phosphate(2-) <-> sedoheptulose 1,7-bisphosphate(4-) in the cytosol. sedoheptulose 1.7-bisphosphate D-glyceraldehyde-3-phosphate-lyase (4.1.2.13), encoded by XP_011318737.1. KEGG R01829.
- H2O + sedoheptulose 1,7-bisphosphate(4-) -> phosphate + sedoheptulose 7-phosphate(2-) in the cytosol. Sedoheptulose 1.7-bisphosphate 1-phosphohydrolase (3.1.3.11|3.1.3.37), encoded by FGSG_03127. KEGG R01845.